One subsystem of EMBL GEMs Rhodopseudomonas palustris HaA2, a genome-scale metabolic model of Rhodopseudomonas palustris HaA2: 5 reactions and 4 genes.
The model file names no subsystems; reactions are grouped by the subsystem or pathway that their identifiers have in BiGG, VMH, KEGG or MetaCyc, so a group may be only a fragment of its pathway.

reaction | equation | compartment | EC | gene rule | PMID
3-hydroxyacyl-CoA dehydratase (3-hydroxyisobutyryl-CoA) (mitochondria) | H2O + 2-Methylprop-2-enoyl-CoA -> (S)-3-Hydroxyisobutyryl-CoA | cytosol | 4.2.1.17 | - | -
2 Methylprop 2 enoyl CoA  2 Methylbut 2 enoyl CoA | H2O + Trans-2-Methylbut-2-enoyl-CoA <-> (S)-3-Hydroxy-2-methylbutyryl-CoA | cytosol | 4.2.1.17 | WP_011440202.1 or WP_011441556.1 | -
3 hydroxyacyl CoA dehydrogenase  2 Methylacetoacetyl CoA | NAD+ + (S)-3-Hydroxy-2-methylbutyryl-CoA <-> H+ + NADH + 2-Methyl-3-acetoacetyl-CoA | cytosol | 1.1.1.35 | - | -
2-Methylacetyl-CoA thiolase | CoA + 2-Methyl-3-acetoacetyl-CoA -> Acetyl-CoA + Propanoyl-CoA | cytosol | 2.3.1.9 | WP_011439410.1 or WP_011440578.1 | -
2-oxoisovalerate dehydrogenase (acylating; 3-methyl-2-oxopentanoate) | (S)-3-Methyl-2-oxopentanoate + CoA + NAD+ -> CO2 + NADH + 2-Methylbutanoyl-CoA | cytosol | 1.2.1.25 | - | -

Subsystem: Valine, leucine and isoleucine degradation